Pathway: Biosynthesis of secondary metabolites - Hydrogenibacillus sp. N12 (part 1 of 2)
KEGG pathway hyi01110
Organism: Hydrogenibacillus sp. N12 (Prokaryotes > Bacteria > Bacilli > Hydrogenibacillus)
Genes are placed on KEGG's reference pathway by orthology. The organism may not use every step.
Class: Pathway map

Valine/isoleucine biosynthesis, pyruvate => valine / 2-oxobutanoate => isoleucine (module M00019, complete in this genome)
1. Pyruvate <=> (S)-2-Acetolactate. (S)-2-Acetolactate + CO2 <=> 2 Pyruvate (R00226, EC 2.2.1.6). Catalysed by acetolactate synthase I/II/III large subunit: ilvB (K2M58_07585); acetolactate synthase I/III small subunit: ilvN (K2M58_07580).
2. (S)-2-Acetolactate <=> 3-Hydroxy-3-methyl-2-oxobutanoic acid (R05071, EC 1.1.1.86). Catalysed by ketol-acid reductoisomerase: ilvC (K2M58_07575).
3. 3-Hydroxy-3-methyl-2-oxobutanoic acid <=> (R)-2,3-Dihydroxy-3-methylbutanoate. (R)-2,3-Dihydroxy-3-methylbutanoate + NADP+ <=> 3-Hydroxy-3-methyl-2-oxobutanoic acid + NADPH + H+ (R04440, EC 1.1.1.86). Catalysed by ketol-acid reductoisomerase: ilvC.
- Alternative to steps 2-3: (S)-2-Acetolactate => (R)-2,3-Dihydroxy-3-methylbutanoate. (R)-2,3-Dihydroxy-3-methylbutanoate + NADP+ <=> (S)-2-Acetolactate + NADPH + H+ (R04439, EC 1.1.1.86). Catalysed by ketol-acid reductoisomerase: ilvC.
4. (R)-2,3-Dihydroxy-3-methylbutanoate <=> 3-Methyl-2-oxobutanoic acid. (R)-2,3-Dihydroxy-3-methylbutanoate <=> 3-Methyl-2-oxobutanoic acid + H2O (R04441, EC 4.2.1.9). Catalysed by dihydroxy-acid dehydratase: ilvD (K2M58_07590).
5. 3-Methyl-2-oxobutanoic acid <=> L-Valine. L-Valine + 2-Oxoglutarate <=> 3-Methyl-2-oxobutanoic acid + L-Glutamate (R01214, EC 2.6.1.42). Catalysed by branched-chain amino acid aminotransferase: ilvE (K2M58_07595).
6. New starting compound: 2-Oxobutanoate <=> (S)-2-Aceto-2-hydroxybutanoate. Pyruvate + 2-Oxobutanoate <=> (S)-2-Aceto-2-hydroxybutanoate + CO2 (R08648, EC 2.2.1.6). Catalysed by acetolactate synthase I/II/III large subunit: ilvB; acetolactate synthase I/III small subunit: ilvN.
7. (S)-2-Aceto-2-hydroxybutanoate <=> (R)-3-Hydroxy-3-methyl-2-oxopentanoate (R05069, EC 1.1.1.86). Catalysed by ketol-acid reductoisomerase: ilvC.
8. (R)-3-Hydroxy-3-methyl-2-oxopentanoate <=> (R)-2,3-Dihydroxy-3-methylpentanoate. (R)-2,3-Dihydroxy-3-methylpentanoate + NADP+ <=> (R)-3-Hydroxy-3-methyl-2-oxopentanoate + NADPH + H+ (R05068, EC 1.1.1.86). Catalysed by ketol-acid reductoisomerase: ilvC.
9. (R)-2,3-Dihydroxy-3-methylpentanoate <=> (S)-3-Methyl-2-oxopentanoic acid. (R)-2,3-Dihydroxy-3-methylpentanoate <=> (S)-3-Methyl-2-oxopentanoic acid + H2O (R05070, EC 4.2.1.9). Catalysed by dihydroxy-acid dehydratase: ilvD.
10. (S)-3-Methyl-2-oxopentanoic acid <=> L-Isoleucine. L-Isoleucine + 2-Oxoglutarate <=> (S)-3-Methyl-2-oxopentanoic acid + L-Glutamate (R02199, EC 2.6.1.42). Catalysed by branched-chain amino acid aminotransferase: ilvE.

Riboflavin biosynthesis, plants and bacteria, GTP => riboflavin/FMN/FAD (module M00125, complete in this genome)
1. GTP <=> 2,5-Diamino-6-(5-phospho-D-ribosylamino)pyrimidin-4(3H)-one. GTP + 4 H2O <=> Formate + 2,5-Diamino-6-(5-phospho-D-ribosylamino)pyrimidin-4(3H)-one + 2 Orthophosphate (R00425, EC 3.5.4.25). Catalysed by 3,4-dihydroxy 2-butanone 4-phosphate synthase / GTP cyclohydrolase II: ribB (K2M58_12285).
2. 2,5-Diamino-6-(5-phospho-D-ribosylamino)pyrimidin-4(3H)-one <=> 5-Amino-6-(5'-phosphoribosylamino)uracil. 2,5-Diamino-6-(5-phospho-D-ribosylamino)pyrimidin-4(3H)-one + H2O <=> 5-Amino-6-(5'-phosphoribosylamino)uracil + Ammonia (R03459, EC 3.5.4.26). Catalysed by diaminohydroxyphosphoribosylaminopyrimidine deaminase / 5-amino-6-(5-phosphoribosylamino)uracil reductase: ribD (K2M58_12295).
3. 5-Amino-6-(5'-phosphoribosylamino)uracil <=> 5-Amino-6-(5'-phospho-D-ribitylamino)uracil. 5-Amino-6-(5'-phospho-D-ribitylamino)uracil + NADP+ <=> 5-Amino-6-(5'-phosphoribosylamino)uracil + NADPH + H+ (R03458, EC 1.1.1.193). Catalysed by diaminohydroxyphosphoribosylaminopyrimidine deaminase / 5-amino-6-(5-phosphoribosylamino)uracil reductase: ribD.
4. 5-Amino-6-(5'-phospho-D-ribitylamino)uracil <=> 5-Amino-6-(1-D-ribitylamino)uracil. 5-Amino-6-(5'-phospho-D-ribitylamino)uracil + H2O <=> 5-Amino-6-(1-D-ribitylamino)uracil + Orthophosphate (R07280, EC 3.1.3.104). Catalysed by 5-amino-6-(5-phospho-D-ribitylamino)uracil phosphatase: K2M58_09545.
5. New starting compound: D-Ribulose 5-phosphate <=> L-3,4-Dihydroxybutan-2-one 4-phosphate. D-Ribulose 5-phosphate <=> L-3,4-Dihydroxybutan-2-one 4-phosphate + Formate (R07281, EC 4.1.99.12). Catalysed by 3,4-dihydroxy 2-butanone 4-phosphate synthase / GTP cyclohydrolase II: ribB.
6. 5-Amino-6-(1-D-ribitylamino)uracil + L-3,4-Dihydroxybutan-2-one 4-phosphate <=> 6,7-Dimethyl-8-(D-ribityl)lumazine. 5-Amino-6-(1-D-ribitylamino)uracil + L-3,4-Dihydroxybutan-2-one 4-phosphate <=> 6,7-Dimethyl-8-(D-ribityl)lumazine + 2 H2O + Orthophosphate (R04457, EC 2.5.1.78). Catalysed by 6,7-dimethyl-8-ribityllumazine synthase: ribH (K2M58_12280).
7. 6,7-Dimethyl-8-(D-ribityl)lumazine <=> Riboflavin. 2 6,7-Dimethyl-8-(D-ribityl)lumazine <=> Riboflavin + 5-Amino-6-(1-D-ribitylamino)uracil (R00066, EC 2.5.1.9). Catalysed by riboflavin synthase: K2M58_12290.
8. Riboflavin <=> FMN. ATP + Riboflavin <=> ADP + FMN (R00549, EC 2.7.1.26). Catalysed by riboflavin kinase / FMN adenylyltransferase: K2M58_04095.
9. FMN <=> FAD. ATP + FMN <=> Diphosphate + FAD (R00161, EC 2.7.7.2). Catalysed by riboflavin kinase / FMN adenylyltransferase: K2M58_04095.

Shikimate pathway, phosphoenolpyruvate + erythrose-4P => chorismate (module M00022, complete in this genome)
1. Phosphoenolpyruvate + D-Erythrose 4-phosphate <=> 2-Dehydro-3-deoxy-D-arabino-heptonate 7-phosphate. Phosphoenolpyruvate + D-Erythrose 4-phosphate + H2O <=> 2-Dehydro-3-deoxy-D-arabino-heptonate 7-phosphate + Orthophosphate (R01826, EC 2.5.1.54). Catalysed by 3-deoxy-7-phosphoheptulonate synthase / chorismate mutase: K2M58_03550.
2. 2-Dehydro-3-deoxy-D-arabino-heptonate 7-phosphate <=> 3-Dehydroquinate. 2-Dehydro-3-deoxy-D-arabino-heptonate 7-phosphate <=> 3-Dehydroquinate + Orthophosphate (R03083, EC 4.2.3.4). Catalysed by 3-dehydroquinate synthase: aroB (K2M58_08355).
3. 3-Dehydroquinate <=> 3-Dehydroshikimate. 3-Dehydroquinate <=> 3-Dehydroshikimate + H2O (R03084, EC 4.2.1.10). Catalysed by 3-dehydroquinate dehydratase II: aroQ (K2M58_06740).
4. 3-Dehydroshikimate <=> Shikimate. Shikimate + NADP+ <=> 3-Dehydroshikimate + NADPH + H+ (R02413, EC 1.1.1.25). Catalysed by shikimate dehydrogenase: K2M58_05175.
5. Shikimate <=> Shikimate 3-phosphate. ATP + Shikimate <=> ADP + Shikimate 3-phosphate (R02412, EC 2.7.1.71). Catalysed by shikimate kinase: K2M58_05790.
6. Shikimate 3-phosphate <=> 5-O-(1-Carboxyvinyl)-3-phosphoshikimate. Phosphoenolpyruvate + Shikimate 3-phosphate <=> Orthophosphate + 5-O-(1-Carboxyvinyl)-3-phosphoshikimate (R03460, EC 2.5.1.19). Catalysed by 3-phosphoshikimate 1-carboxyvinyltransferase: aroA (K2M58_04535).
7. 5-O-(1-Carboxyvinyl)-3-phosphoshikimate <=> Chorismate. 5-O-(1-Carboxyvinyl)-3-phosphoshikimate <=> Chorismate + Orthophosphate (R01714, EC 4.2.3.5). Catalysed by chorismate synthase: aroC (K2M58_08360).

Glyoxylate cycle (module M00012, complete in this genome)
1. Acetyl-CoA + Oxaloacetate <=> Citrate. Citrate + CoA <=> Acetyl-CoA + H2O + Oxaloacetate (R00351, EC 2.3.3.1, 2.3.3.5). Catalysed by citrate synthase: mmgD (K2M58_08960); 2-methylcitrate synthase: K2M58_10250.
2. Citrate <=> cis-Aconitate. Citrate <=> cis-Aconitate + H2O (R01325, EC 4.2.1.3). Catalysed by aconitate hydratase A / 2-methylisocitrate dehydratase: acnA (K2M58_09320).
3. cis-Aconitate <=> Isocitrate. Isocitrate <=> cis-Aconitate + H2O (R01900, EC 4.2.1.3). Catalysed by aconitate hydratase A / 2-methylisocitrate dehydratase: acnA.
4. Isocitrate <=> Glyoxylate. Isocitrate <=> Succinate + Glyoxylate (R00479, EC 4.1.3.1). Catalysed by isocitrate/methylisocitrate lyase: aceA (K2M58_05635).
5. Acetyl-CoA + Glyoxylate <=> (S)-Malate. (S)-Malate + CoA <=> Acetyl-CoA + H2O + Glyoxylate (R00472, EC 2.3.3.9). Catalysed by malate synthase: aceB (K2M58_09825).
6. (S)-Malate <=> Oxaloacetate. (S)-Malate + NAD+ <=> Oxaloacetate + NADH + H+ (R00342, EC 1.1.1.37). Catalysed by malate dehydrogenase: mdh (K2M58_10240).

Threonine biosynthesis, aspartate => homoserine => threonine (module M00018, complete in this genome)
1. L-Aspartate <=> 4-Phospho-L-aspartate. ATP + L-Aspartate <=> ADP + 4-Phospho-L-aspartate (R00480, EC 2.7.2.4). Catalysed by aspartate kinase: dapG (K2M58_04140), K2M58_06435, K2M58_08690.
2. 4-Phospho-L-aspartate <=> L-Aspartate 4-semialdehyde. L-Aspartate 4-semialdehyde + Orthophosphate + NADP+ <=> 4-Phospho-L-aspartate + NADPH + H+ (R02291, EC 1.2.1.11). Catalysed by aspartate-semialdehyde dehydrogenase: K2M58_04135.
3. L-Aspartate 4-semialdehyde <=> L-Homoserine. L-Homoserine + NAD+ <=> L-Aspartate 4-semialdehyde + NADH + H+ (R01773, EC 1.1.1.3). Catalysed by homoserine dehydrogenase: K2M58_12135. Alternatively: L-Homoserine + NADP+ <=> L-Aspartate 4-semialdehyde + NADPH + H+ (R01775, EC 1.1.1.3). Catalysed by homoserine dehydrogenase: K2M58_12135.
4. L-Homoserine <=> O-Phospho-L-homoserine. ATP + L-Homoserine <=> ADP + O-Phospho-L-homoserine (R01771, EC 2.7.1.39). Catalysed by homoserine kinase: thrB (K2M58_04980).
5. O-Phospho-L-homoserine <=> L-Threonine. O-Phospho-L-homoserine + H2O <=> L-Threonine + Orthophosphate (R01466, EC 4.2.3.1). Catalysed by threonine synthase: thrC (K2M58_04975).

Pantothenate biosynthesis, valine/L-aspartate => pantothenate (module M00119, complete in this genome)
1. L-Valine <=> 3-Methyl-2-oxobutanoic acid. Reaction R01214 (ilvE), as in step 5 of module M00019.
2. 3-Methyl-2-oxobutanoic acid <=> 2-Dehydropantoate. 5,10-Methylenetetrahydrofolate + 3-Methyl-2-oxobutanoic acid + H2O <=> Tetrahydrofolate + 2-Dehydropantoate (R01226, EC 2.1.2.11). Catalysed by 3-methyl-2-oxobutanoate hydroxymethyltransferase: panB (K2M58_07130).
3. 2-Dehydropantoate <=> (R)-Pantoate. (R)-Pantoate + NADP+ <=> 2-Dehydropantoate + NADPH + H+ (R02472, EC 1.1.1.169). Catalysed by 2-dehydropantoate 2-reductase: K2M58_04725.
4. New starting compound: L-Aspartate <=> beta-Alanine. L-Aspartate <=> beta-Alanine + CO2 (R00489, EC 4.1.1.11). Catalysed by aspartate 1-decarboxylase: K2M58_07120.
5. (R)-Pantoate + beta-Alanine <=> Pantothenate. ATP + (R)-Pantoate + beta-Alanine <=> AMP + Diphosphate + Pantothenate (R02473, EC 6.3.2.1). Catalysed by pantoate--beta-alanine ligase: panC (K2M58_07125).

Leucine biosynthesis, 2-oxoisovalerate => 2-oxoisocaproate (module M00432, complete in this genome)
1. 3-Methyl-2-oxobutanoic acid + Acetyl-CoA <=> alpha-Isopropylmalate. alpha-Isopropylmalate + CoA <=> Acetyl-CoA + 3-Methyl-2-oxobutanoic acid + H2O (R01213, EC 2.3.3.13). Catalysed by 2-isopropylmalate synthase: K2M58_07570.
2. alpha-Isopropylmalate <=> (2R,3S)-3-Isopropylmalate. alpha-Isopropylmalate <=> 2-Isopropylmaleate + H2O (R03968, EC 4.2.1.33). Catalysed by 3-isopropylmalate/(R)-2-methylmalate dehydratase large subunit: leuC (K2M58_07560); 3-isopropylmalate/(R)-2-methylmalate dehydratase small subunit: leuD (K2M58_07555). Then: (2R,3S)-3-Isopropylmalate <=> 2-Isopropylmaleate + H2O (R04001, EC 4.2.1.33). Catalysed by 3-isopropylmalate/(R)-2-methylmalate dehydratase large subunit: leuC; 3-isopropylmalate/(R)-2-methylmalate dehydratase small subunit: leuD.
3. (2R,3S)-3-Isopropylmalate => 4-Methyl-2-oxopentanoate. (2R,3S)-3-Isopropylmalate + NAD+ <=> (2S)-2-Isopropyl-3-oxosuccinate + NADH + H+ (R04426, EC 1.1.1.85). Catalysed by 3-isopropylmalate dehydrogenase: leuB (K2M58_07565). Then: 4-Methyl-2-oxopentanoate + CO2 <=> (2S)-2-Isopropyl-3-oxosuccinate (R01652). Non-enzymatic.

Cysteine biosynthesis, serine => cysteine (module M00021, complete in this genome)
1. L-Serine <=> O-Acetyl-L-serine. L-Serine + Acetyl-CoA <=> O-Acetyl-L-serine + CoA (R00586, EC 2.3.1.30). Catalysed by serine O-acetyltransferase: cysE (K2M58_00515).
2. O-Acetyl-L-serine + Hydrogen sulfide <=> L-Cysteine. O-Acetyl-L-serine + Hydrogen sulfide <=> L-Cysteine + Acetate (R00897, EC 2.5.1.47). Catalysed by cysteine synthase: cysK (K2M58_04045).

Histidine biosynthesis, PRPP => histidine (module M00026, partly present)
1. 5-Phospho-alpha-D-ribose 1-diphosphate <=> 1-(5-Phospho-D-ribosyl)-ATP. 1-(5-Phospho-D-ribosyl)-ATP + Diphosphate <=> ATP + 5-Phospho-alpha-D-ribose 1-diphosphate (R01071, EC 2.4.2.17). Catalysed by ATP phosphoribosyltransferase: hisG (K2M58_11075); ATP phosphoribosyltransferase regulatory subunit: K2M58_11080.
2. 1-(5-Phospho-D-ribosyl)-ATP <=> Phosphoribosyl-AMP. 1-(5-Phospho-D-ribosyl)-ATP + H2O <=> Phosphoribosyl-AMP + Diphosphate (R04035, EC 3.6.1.31). Catalysed by phosphoribosyl-AMP cyclohydrolase / phosphoribosyl-ATP pyrophosphohydrolase: hisI (K2M58_11060).
3. Phosphoribosyl-AMP <=> 5-(5-Phospho-D-ribosylaminoformimino)-1-(5-phosphoribosyl)-imidazole-4-carboxamide. Phosphoribosyl-AMP + H2O <=> 5-(5-Phospho-D-ribosylaminoformimino)-1-(5-phosphoribosyl)-imidazole-4-carboxamide (R04037, EC 3.5.4.19). Catalysed by phosphoribosyl-AMP cyclohydrolase / phosphoribosyl-ATP pyrophosphohydrolase: hisI.
4. 5-(5-Phospho-D-ribosylaminoformimino)-1-(5-phosphoribosyl)-imidazole-4-carboxamide <=> N-(5'-Phospho-D-1'-ribulosylformimino)-5-amino-1-(5''-phospho-D-ribosyl)-4-imidazolecarboxamide (R04640, EC 5.3.1.16). Catalysed by phosphoribosylformimino-5-aminoimidazole carboxamide ribotide isomerase: hisA (K2M58_11070).
5. N-(5'-Phospho-D-1'-ribulosylformimino)-5-amino-1-(5''-phospho-D-ribosyl)-4-imidazolecarboxamide <=> D-erythro-1-(Imidazol-4-yl)glycerol 3-phosphate. N-(5'-Phospho-D-1'-ribulosylformimino)-5-amino-1-(5''-phospho-D-ribosyl)-4-imidazolecarboxamide + L-Glutamine <=> D-erythro-1-(Imidazol-4-yl)glycerol 3-phosphate + 1-(5'-Phosphoribosyl)-5-amino-4-imidazolecarboxamide + L-Glutamate (R04558, EC 4.3.2.10). Catalysed by imidazole glycerol-phosphate synthase subunit HisF: K2M58_11065.
6. D-erythro-1-(Imidazol-4-yl)glycerol 3-phosphate <=> 3-(Imidazol-4-yl)-2-oxopropyl phosphate. D-erythro-1-(Imidazol-4-yl)glycerol 3-phosphate <=> 3-(Imidazol-4-yl)-2-oxopropyl phosphate + H2O (R03457, EC 4.2.1.19). Catalysed by imidazoleglycerol-phosphate dehydratase: K2M58_11050.
7. 3-(Imidazol-4-yl)-2-oxopropyl phosphate <=> L-Histidinol phosphate. L-Histidinol phosphate + 2-Oxoglutarate <=> 3-(Imidazol-4-yl)-2-oxopropyl phosphate + L-Glutamate (R03243, EC 2.6.1.9). Catalysed by histidinol-phosphate aminotransferase: hisC (K2M58_04525).
8. L-Histidinol phosphate <=> L-Histidinol. L-Histidinol phosphate + H2O <=> L-Histidinol + Orthophosphate (R03013, EC 3.1.3.15). Catalysed by histidinol-phosphatase (PHP family): K2M58_06935.
9. L-Histidinol <=> L-Histidinal. L-Histidinol + NAD+ <=> L-Histidinal + NADH + H+ (R03012, EC 1.1.1.23). Catalysed by histidinol dehydrogenase: hisD (K2M58_11055).
10. L-Histidinal <=> L-Histidine. L-Histidinal + H2O + NAD+ <=> L-Histidine + NADH + H+ (R01163, EC 1.1.1.23). Catalysed by histidinol dehydrogenase: hisD.

Heme biosynthesis, plants and bacteria, glutamate => heme (module M00121, partly present)
1. L-Glutamate <=> L-Glutamyl-tRNA(Glu). tRNA(Glu) + L-Glutamate + ATP <=> L-Glutamyl-tRNA(Glu) + Diphosphate + AMP (R05578, EC 6.1.1.17). Catalysed by glutamyl-tRNA synthetase: gltX (K2M58_05700).
2. L-Glutamyl-tRNA(Glu) <=> (S)-4-Amino-5-oxopentanoate. L-Glutamyl-tRNA(Glu) + NADPH + H+ <=> (S)-4-Amino-5-oxopentanoate + tRNA(Glu) + NADP+ (R04109, EC 1.2.1.70). Catalysed by glutamyl-tRNA reductase: hemA (K2M58_03770).
3. (S)-4-Amino-5-oxopentanoate <=> 5-Aminolevulinate. 5-Aminolevulinate <=> (S)-4-Amino-5-oxopentanoate (R02272, EC 5.4.3.8). Catalysed by glutamate-1-semialdehyde 2,1-aminomutase: K2M58_02075, hemL (K2M58_03820).
4. 5-Aminolevulinate <=> Porphobilinogen. 2 5-Aminolevulinate <=> Porphobilinogen + 2 H2O (R00036, EC 4.2.1.24). Catalysed by porphobilinogen synthase: hemB (K2M58_03790).
5. Porphobilinogen <=> Hydroxymethylbilane. 4 Porphobilinogen + H2O <=> Hydroxymethylbilane + 4 Ammonia (R00084, EC 2.5.1.61). Catalysed by hydroxymethylbilane synthase: hemC (K2M58_03780).
6. Hydroxymethylbilane <=> Uroporphyrinogen III. Hydroxymethylbilane <=> Uroporphyrinogen III + H2O (R03165, EC 4.2.1.75). Catalysed by uroporphyrinogen-III synthase: K2M58_03785; uroporphyrinogen III methyltransferase / synthase: cobA (K2M58_09055).
7. Uroporphyrinogen III <=> Coproporphyrinogen III. Uroporphyrinogen III <=> Coproporphyrinogen III + 4 CO2 (R03197, EC 4.1.1.37). Catalysed by uroporphyrinogen decarboxylase: hemE (K2M58_12275).
8. Coproporphyrinogen III <=> Protoporphyrinogen IX. Reaction R03220 or R06895. No gene is listed for this step.
9. Protoporphyrinogen IX <=> Protoporphyrin. Protoporphyrinogen IX + 3 Oxygen <=> Protoporphyrin + 3 Hydrogen peroxide (R03222, EC 1.3.3.4). Catalysed by protoporphyrinogen/coproporphyrinogen III oxidase: hemG (K2M58_12265).
10. Protoporphyrin <=> Heme. Protoporphyrin + Fe2+ <=> Heme + 2 H+ (R00310, EC 4.98.1.1). Catalysed by protoporphyrin/coproporphyrin ferrochelatase: hemH (K2M58_12270).

C5 isoprenoid biosynthesis, non-mevalonate pathway (module M00096, partly present)
1. D-Glyceraldehyde 3-phosphate + Pyruvate <=> 1-Deoxy-D-xylulose 5-phosphate. Pyruvate + D-Glyceraldehyde 3-phosphate <=> 1-Deoxy-D-xylulose 5-phosphate + CO2 (R05636, EC 2.2.1.7). Catalysed by 1-deoxy-D-xylulose-5-phosphate synthase: dxs (K2M58_06635).
2. 1-Deoxy-D-xylulose 5-phosphate <=> 2-C-Methyl-D-erythritol 4-phosphate. 2-C-Methyl-D-erythritol 4-phosphate + NADP+ <=> 1-Deoxy-D-xylulose 5-phosphate + NADPH + H+ (R05688, EC 1.1.1.267). Catalysed by 1-deoxy-D-xylulose-5-phosphate reductoisomerase: dxr (K2M58_03010).
3. 2-C-Methyl-D-erythritol 4-phosphate <=> 4-(Cytidine 5'-diphospho)-2-C-methyl-D-erythritol. 2-C-Methyl-D-erythritol 4-phosphate + CTP <=> 4-(Cytidine 5'-diphospho)-2-C-methyl-D-erythritol + Diphosphate (R05633, EC 2.7.7.60). Catalysed by 2-C-methyl-D-erythritol 4-phosphate cytidylyltransferase: ispD (K2M58_00500).
4. 4-(Cytidine 5'-diphospho)-2-C-methyl-D-erythritol <=> 2-Phospho-4-(cytidine 5'-diphospho)-2-C-methyl-D-erythritol. 4-(Cytidine 5'-diphospho)-2-C-methyl-D-erythritol + ATP <=> 2-Phospho-4-(cytidine 5'-diphospho)-2-C-methyl-D-erythritol + ADP (R05634, EC 2.7.1.148). Catalysed by 4-diphosphocytidyl-2-C-methyl-D-erythritol kinase: ispE (K2M58_00245).
5. 2-Phospho-4-(cytidine 5'-diphospho)-2-C-methyl-D-erythritol <=> 2-C-Methyl-D-erythritol 2,4-cyclodiphosphate. 2-Phospho-4-(cytidine 5'-diphospho)-2-C-methyl-D-erythritol <=> 2-C-Methyl-D-erythritol 2,4-cyclodiphosphate + CMP (R05637, EC 4.6.1.12). Catalysed by 2-C-methyl-D-erythritol 2,4-cyclodiphosphate synthase: ispF (K2M58_00505).
6. 2-C-Methyl-D-erythritol 2,4-cyclodiphosphate <=> 1-Hydroxy-2-methyl-2-butenyl 4-diphosphate. 2-C-Methyl-D-erythritol 2,4-cyclodiphosphate + 2 Reduced ferredoxin <=> 1-Hydroxy-2-methyl-2-butenyl 4-diphosphate + H2O + 2 Oxidized ferredoxin (R08689, EC 1.17.7.1). Catalysed by (E)-4-hydroxy-3-methylbut-2-enyl-diphosphate synthase: ispG (K2M58_03020). Alternatively: 1-Hydroxy-2-methyl-2-butenyl 4-diphosphate + H2O + Oxidized flavodoxin <=> 2-C-Methyl-D-erythritol 2,4-cyclodiphosphate + Reduced flavodoxin (R10859, EC 1.17.7.3). Catalysed by (E)-4-hydroxy-3-methylbut-2-enyl-diphosphate synthase: ispG.
7. 1-Hydroxy-2-methyl-2-butenyl 4-diphosphate <=> Isopentenyl diphosphate. 1-Hydroxy-2-methyl-2-butenyl 4-diphosphate + 2 Reduced ferredoxin + 2 H+ <=> Isopentenyl diphosphate + 2 Oxidized ferredoxin + H2O (R05884, EC 1.17.7.4). Catalysed by 4-hydroxy-3-methylbut-2-en-1-yl diphosphate reductase: K2M58_03825.
8. Isopentenyl diphosphate <=> Dimethylallyl diphosphate. Reaction R01123. No gene is listed for this step.

Siroheme biosynthesis, glutamyl-tRNA => siroheme (module M00846, partly present)
1. L-Glutamyl-tRNA(Glu) <=> (S)-4-Amino-5-oxopentanoate. Reaction R04109 (hemA), as in step 2 of module M00121.
2. (S)-4-Amino-5-oxopentanoate <=> 5-Aminolevulinate. Reaction R02272 (K2M58_02075, hemL), as in step 3 of module M00121.
3. 5-Aminolevulinate <=> Porphobilinogen. Reaction R00036 (hemB), as in step 4 of module M00121.
4. Porphobilinogen <=> Hydroxymethylbilane. Reaction R00084 (hemC), as in step 5 of module M00121.
5. Hydroxymethylbilane <=> Uroporphyrinogen III. Reaction R03165 (K2M58_03785, cobA), as in step 6 of module M00121.
6. Uroporphyrinogen III <=> Precorrin 2. 2 S-Adenosyl-L-methionine + Uroporphyrinogen III <=> 2 S-Adenosyl-L-homocysteine + Precorrin 2 (R03194, EC 2.1.1.107). Catalysed by uroporphyrinogen III methyltransferase / synthase: cobA.
7. Precorrin 2 <=> Sirohydrochlorin. Reaction R03947. No gene is listed for this step.
8. Sirohydrochlorin <=> Siroheme. Siroheme + 2 H+ <=> Fe2+ + Sirohydrochlorin (R02864, EC 4.99.1.4). Catalysed by sirohydrochlorin ferrochelatase: K2M58_09050.

Lysine biosynthesis, DAP aminotransferase pathway, aspartate => lysine (module M00527, partly present)
1. L-Aspartate <=> 4-Phospho-L-aspartate. Reaction R00480 (dapG, K2M58_06435, K2M58_08690), as in step 1 of module M00018.
2. 4-Phospho-L-aspartate <=> L-Aspartate 4-semialdehyde. Reaction R02291 (K2M58_04135), as in step 2 of module M00018.
3. L-Aspartate 4-semialdehyde <=> (2S,4S)-4-Hydroxy-2,3,4,5-tetrahydrodipicolinate. L-Aspartate 4-semialdehyde + Pyruvate <=> (2S,4S)-4-Hydroxy-2,3,4,5-tetrahydrodipicolinate + H2O (R10147, EC 4.3.3.7). Catalysed by 4-hydroxy-tetrahydrodipicolinate synthase: dapA (K2M58_04145), K2M58_04740, hpaI (K2M58_06400).
4. (2S,4S)-4-Hydroxy-2,3,4,5-tetrahydrodipicolinate <=> 2,3,4,5-Tetrahydrodipicolinate. 2,3,4,5-Tetrahydrodipicolinate + NAD+ + H2O <=> (2S,4S)-4-Hydroxy-2,3,4,5-tetrahydrodipicolinate + NADH + H+ (R04198, EC 1.17.1.8). Catalysed by 4-hydroxy-tetrahydrodipicolinate reductase: dapB (K2M58_04595). Alternatively: 2,3,4,5-Tetrahydrodipicolinate + NADP+ + H2O <=> (2S,4S)-4-Hydroxy-2,3,4,5-tetrahydrodipicolinate + NADPH + H+ (R04199, EC 1.17.1.8). Catalysed by 4-hydroxy-tetrahydrodipicolinate reductase: dapB.
5. 2,3,4,5-Tetrahydrodipicolinate <=> LL-2,6-Diaminoheptanedioate. Reaction R07613. No gene is listed for this step.
6. LL-2,6-Diaminoheptanedioate <=> meso-2,6-Diaminoheptanedioate. Reaction R02735. No gene is listed for this step.
7. meso-2,6-Diaminoheptanedioate <=> L-Lysine. meso-2,6-Diaminoheptanedioate <=> L-Lysine + CO2 (R00451, EC 4.1.1.20). Catalysed by diaminopimelate decarboxylase: lysA (K2M58_06445).

Tryptophan biosynthesis, chorismate => tryptophan (module M00023, partly present)
1. Chorismate <=> Anthranilate. Chorismate + Ammonia <=> Anthranilate + Pyruvate + H2O (R00985, EC 4.1.3.27). Catalysed by anthranilate synthase component I: K2M58_04495. Alternatively: Chorismate + L-Glutamine <=> Anthranilate + Pyruvate + L-Glutamate (R00986, EC 4.1.3.27). Catalysed by anthranilate synthase component I: K2M58_04495.
2. Anthranilate <=> N-(5-Phospho-D-ribosyl)anthranilate. N-(5-Phospho-D-ribosyl)anthranilate + Diphosphate <=> Anthranilate + 5-Phospho-alpha-D-ribose 1-diphosphate (R01073, EC 2.4.2.18). Catalysed by anthranilate phosphoribosyltransferase: trpD (K2M58_04500).
3. N-(5-Phospho-D-ribosyl)anthranilate <=> 1-(2-Carboxyphenylamino)-1-deoxy-D-ribulose 5-phosphate (R03509, EC 5.3.1.24). Catalysed by phosphoribosylanthranilate isomerase: K2M58_04510.
4. 1-(2-Carboxyphenylamino)-1-deoxy-D-ribulose 5-phosphate <=> Indoleglycerol phosphate. 1-(2-Carboxyphenylamino)-1-deoxy-D-ribulose 5-phosphate <=> Indoleglycerol phosphate + CO2 + H2O (R03508, EC 4.1.1.48). Catalysed by indole-3-glycerol phosphate synthase: trpC (K2M58_04505).
5. Indoleglycerol phosphate <=> L-Tryptophan. L-Serine + Indoleglycerol phosphate <=> L-Tryptophan + D-Glyceraldehyde 3-phosphate + H2O (R02722, EC 4.2.1.20). Catalysed by tryptophan synthase alpha chain: trpA (K2M58_04520); tryptophan synthase beta chain: trpB (K2M58_04515); tryptophan synthase beta chain: K2M58_01560.

Ornithine-ammonia cycle (module M00978, partly present)
1. Ammonia <=> L-Glutamine. Reaction R00253. No gene is listed for this step.
2. L-Glutamine <=> Carbamoyl phosphate. 2 ATP + L-Glutamine + HCO3- + H2O <=> 2 ADP + Orthophosphate + L-Glutamate + Carbamoyl phosphate (R00575, EC 6.3.5.5). Catalysed by carbamoyl-phosphate synthase large subunit: carB (K2M58_05165), carB (K2M58_05585).
3. Carbamoyl phosphate <=> L-Citrulline. Carbamoyl phosphate + L-Ornithine <=> Orthophosphate + L-Citrulline (R01398, EC 2.1.3.3). Catalysed by ornithine carbamoyltransferase: argF (K2M58_06880).
4. L-Citrulline <=> N-(L-Arginino)succinate. ATP + L-Citrulline + L-Aspartate <=> AMP + Diphosphate + N-(L-Arginino)succinate (R01954, EC 6.3.4.5). Catalysed by argininosuccinate synthase: K2M58_06875.
5. N-(L-Arginino)succinate <=> L-Arginine. N-(L-Arginino)succinate <=> Fumarate + L-Arginine (R01086, EC 4.3.2.1). Catalysed by argininosuccinate lyase: argH (K2M58_06870).
6. L-Arginine <=> CO2 + Ammonia. Reaction R13308. No gene is listed for this step.

Phenylalanine biosynthesis, chorismate => phenylpyruvate => phenylalanine (module M00024, partly present)
1. Chorismate <=> Prephenate (R01715, EC 5.4.99.5). Catalysed by chorismate mutase: K2M58_04970; 3-deoxy-7-phosphoheptulonate synthase / chorismate mutase: K2M58_03550.
2. Prephenate <=> Phenylpyruvate. Prephenate <=> Phenylpyruvate + H2O + CO2 (R01373, EC 4.2.1.51). Catalysed by prephenate dehydratase: pheA (K2M58_04985).
3. Phenylpyruvate <=> L-Phenylalanine. L-Phenylalanine + 2-Oxoglutarate <=> Phenylpyruvate + L-Glutamate (R00694, EC 2.6.1.1, 2.6.1.9). Catalysed by aspartate aminotransferase: K2M58_07100; histidinol-phosphate aminotransferase: hisC.

C10-C20 isoprenoid biosynthesis, bacteria (module M00364, partly present)
1. Dimethylallyl diphosphate + Isopentenyl diphosphate <=> Geranyl diphosphate. Dimethylallyl diphosphate + Isopentenyl diphosphate <=> Diphosphate + Geranyl diphosphate (R01658, EC 2.5.1.1). Catalysed by geranylgeranyl diphosphate synthase, type II: K2M58_06640.
2. Geranyl diphosphate + Isopentenyl diphosphate <=> trans,trans-Farnesyl diphosphate. Geranyl diphosphate + Isopentenyl diphosphate <=> Diphosphate + trans,trans-Farnesyl diphosphate (R02003, EC 2.5.1.10). Catalysed by geranylgeranyl diphosphate synthase, type II: K2M58_06640.
3. trans,trans-Farnesyl diphosphate + Isopentenyl diphosphate <=> Geranylgeranyl diphosphate. trans,trans-Farnesyl diphosphate + Isopentenyl diphosphate <=> Diphosphate + Geranylgeranyl diphosphate (R02061, EC 2.5.1.29). Catalysed by geranylgeranyl diphosphate synthase, type II: K2M58_06640.

Further reactions
- 3-Oxo-OPC8-CoA <=> OPC6-CoA. OPC6-CoA + Acetyl-CoA <=> CoA + 3-Oxo-OPC8-CoA (R07891, EC 2.3.1.16). Catalysed by acetyl-CoA acyltransferase: K2M58_10860.
- 3-Oxo-OPC6-CoA <=> OPC4-CoA. OPC4-CoA + Acetyl-CoA <=> CoA + 3-Oxo-OPC6-CoA (R07895, EC 2.3.1.16). Catalysed by acetyl-CoA acyltransferase: K2M58_10860.
- 3-Oxo-OPC4-CoA <=> (+)-7-Isojasmonic acid CoA. (+)-7-Isojasmonic acid CoA + Acetyl-CoA <=> CoA + 3-Oxo-OPC4-CoA (R07899, EC 2.3.1.16). Catalysed by acetyl-CoA acyltransferase: K2M58_10860.
- Acetyl-CoA <=> Acetoacetyl-CoA. 2 Acetyl-CoA <=> CoA + Acetoacetyl-CoA (R00238, EC 2.3.1.16, 2.3.1.9). Catalysed by acetyl-CoA C-acetyltransferase: K2M58_07190, K2M58_12205; acetyl-CoA acyltransferase: K2M58_10860.
- trans-Anhydromevalonate 5-phosphate <=> Isopentenyl phosphate. trans-Anhydromevalonate 5-phosphate <=> Isopentenyl phosphate + CO2 (R12895, EC 4.1.1.126). Catalysed by flavin prenyltransferase: K2M58_08385.
- D-Ribulose 1,5-bisphosphate <=> 2-Phosphoglycolate + 3-Phospho-D-glycerate. D-Ribulose 1,5-bisphosphate + Oxygen <=> 3-Phospho-D-glycerate + 2-Phosphoglycolate (R03140, EC 4.1.1.39). Catalysed by ribulose-bisphosphate carboxylase large chain: K2M58_03125; ribulose-bisphosphate carboxylase small chain: K2M58_03130.
- 2-Phosphoglycolate <=> Glycolate. 2-Phosphoglycolate + H2O <=> Glycolate + Orthophosphate (R01334, EC 3.1.3.18). Catalysed by phosphoglycolate phosphatase: K2M58_00455.
- Glycolate + Oxygen <=> Glyoxylate + Hydrogen peroxide (R00475, EC 1.1.3.15). Catalysed by glycolate dehydrogenase FAD-linked subunit: K2M58_09840; glycolate dehydrogenase FAD-binding subunit: K2M58_09850; glycolate dehydrogenase iron-sulfur subunit: K2M58_09845.
- Glycine <=> L-Serine. 5,10-Methylenetetrahydrofolate + Glycine + H2O <=> Tetrahydrofolate + L-Serine (R00945, EC 2.1.2.1). Catalysed by glycine hydroxymethyltransferase: K2M58_12115.
- Hydroxypyruvate <=> D-Glycerate. D-Glycerate + NAD+ <=> Hydroxypyruvate + NADH + H+ (R01388, EC 1.1.1.26). Catalysed by glyoxylate reductase: K2M58_09325.
- Glycine <=> Ammonia. Glycine + Tetrahydrofolate + NAD+ <=> 5,10-Methylenetetrahydrofolate + Ammonia + CO2 + NADH + H+ (R01221, EC 1.4.1.27). Catalysed by glycine cleavage system P protein (glycine dehydrogenase) subunit 1: gcvPA (K2M58_05815); glycine cleavage system P protein (glycine dehydrogenase) subunit 2: gcvPB (K2M58_05820); dihydrolipoyl dehydrogenase: lpdA (K2M58_03460), lpdA (K2M58_06205), lpdA (K2M58_06580); glycine cleavage system T protein (aminomethyltransferase): gcvT (K2M58_05810); glycine cleavage system H protein: gcvH (K2M58_10815).
- Demethylmenaquinol <=> Menaquinol. Demethylmenaquinol + S-Adenosyl-L-methionine <=> Menaquinol + S-Adenosyl-L-homocysteine (R09736, EC 2.1.1.163). Catalysed by demethylmenaquinone methyltransferase / 2-methoxy-6-polyprenyl-1,4-benzoquinol methylase: K2M58_08395.
- 4-Hydroxybenzoate + all-trans-Polyprenyl diphosphate <=> 4-Hydroxy-3-polyprenylbenzoate. all-trans-Polyprenyl diphosphate + 4-Hydroxybenzoate <=> 4-Hydroxy-3-polyprenylbenzoate + Diphosphate (R05000, EC 2.5.1.39). Catalysed by 4-hydroxybenzoate polyprenyltransferase: ubiA (K2M58_08390).
- 4-Hydroxy-3-polyprenylbenzoate <=> 2-Polyprenylphenol. 2-Polyprenylphenol + CO2 <=> 4-Hydroxy-3-polyprenylbenzoate (R04985, EC 4.1.1.98). Catalysed by flavin prenyltransferase: K2M58_08385.
- 2-Methoxy-6-all-trans-polyprenyl-1,4-benzoquinol <=> 5-Methoxy-2-methyl-3-(all-trans-polyprenyl)benzene-1,4-diol. S-Adenosyl-L-methionine + 2-Methoxy-6-all-trans-polyprenyl-1,4-benzoquinol <=> S-Adenosyl-L-homocysteine + 5-Methoxy-2-methyl-3-(all-trans-polyprenyl)benzene-1,4-diol (R09737, EC 2.1.1.201). Catalysed by demethylmenaquinone methyltransferase / 2-methoxy-6-polyprenyl-1,4-benzoquinol methylase: K2M58_08395.
- D-Fructose 6-phosphate <=> D-Mannose 6-phosphate. D-Mannose 6-phosphate <=> D-Fructose 6-phosphate (R00772, EC 5.3.1.8). Catalysed by mannose-6-phosphate isomerase: K2M58_08615.
- D-Mannose 1-phosphate <=> GDP-mannose. GTP + D-Mannose 1-phosphate <=> Diphosphate + GDP-mannose (R00885, EC 2.7.7.13). Catalysed by mannose-1-phosphate guanylyltransferase: K2M58_05050.
- Anthraniloyl-CoA <=> 2-Methylquinolin-4-ol. Anthraniloyl-CoA + 2 Malonyl-CoA <=> 2-Methylquinolin-4-ol + 3 CO2 + 3 CoA (R12049, EC 2.3.1.-). Catalysed by acyl carrier protein: acpP (K2M58_02620).
- Indoleglycerol phosphate <=> Indole. Indoleglycerol phosphate <=> Indole + D-Glyceraldehyde 3-phosphate (R02340, EC 4.2.1.20). Catalysed by tryptophan synthase alpha chain: trpA; tryptophan synthase beta chain: trpB; tryptophan synthase beta chain: K2M58_01560.
- L-Methionine <=> S-Adenosyl-L-methionine. Orthophosphate + Diphosphate + S-Adenosyl-L-methionine <=> ATP + L-Methionine + H2O (R00177, EC 2.5.1.6). Catalysed by S-adenosylmethionine synthetase: metK (K2M58_11520).
- Fe-coproporphyrin III <=> Heme. Fe-coproporphyrin III + 2 S-Adenosyl-L-methionine <=> Heme + 2 CO2 + 2 5'-Deoxyadenosine + 2 L-Methionine (R12002, EC 1.3.98.6). Catalysed by AdoMet-dependent heme synthase: K2M58_02660.
- Fe-coproporphyrin III <=> Heme. Fe-coproporphyrin III + 2 Hydrogen peroxide <=> Heme + 2 CO2 + 4 H2O (R11522, EC 1.3.98.5). Catalysed by hydrogen peroxide-dependent heme synthase: K2M58_10890.
- L-Arogenate <=> L-Phenylalanine. L-Arogenate <=> L-Phenylalanine + H2O + CO2 (R00691, EC 4.2.1.51). Catalysed by prephenate dehydratase: pheA.
- trans,trans-Farnesyl diphosphate <=> di-trans,poly-cis-Undecaprenyl diphosphate. trans,trans-Farnesyl diphosphate + 8 Isopentenyl diphosphate <=> di-trans,poly-cis-Undecaprenyl diphosphate + 8 Diphosphate (R06447, EC 2.5.1.31). Catalysed by undecaprenyl diphosphate synthase: K2M58_03000.
